AGORA2 Streptococcus australis ERR2221360: Vitamin B6 metabolism
Organism: Streptococcus australis ERR2221360
3 reactions and 2 genes.

1. 4-Hydroxy-L-threonine synthase (4HTHRS), EC 4.2.3.1
   Water + O-Phospho-4-hydroxy-L-threonine -> 4-Hydroxy-L-threonine + hydrogenphosphate  (cytosol)
   Genes: ERR2221360.contigs.RAST.CDS.445

2. Erythrose 4-phosphate dehydrogenase (E4PD), EC 1.2.1.72
   D-Erythrose 4-phosphate + Water + Nicotinamide adenine dinucleotide <-> 4-Phospho-D-erythronate + 2 proton + Nicotinamide adenine dinucleotide - reduced  (cytosol)
   Genes: ERR2221360.contigs.RAST.CDS.375

3. Pyridoxine biosynthesis glutamine amidotransferase (PLPS), EC 2.4.2.-
   Glyceraldehyde 3-phosphate + L-glutamine + D-ribulose 5-phosphate(2-) -> L-glutamate + 3 Water + proton + hydrogenphosphate + Pyridoxal 5-phosphate  (cytosol)